Pathway: Metabolic pathways - Actinoplanes sp. OR16 (part 2 of 8)
KEGG pathway acte01100
Organism: Actinoplanes sp. OR16 (Prokaryotes > Bacteria > Actinomycetota > Actinoplanes)
Projected from a reference pathway through KEGG orthologs, so not all of it need apply to this organism.
Only part of this genome's gene assignments is listed here.

[Deoxyribonucleotide biosynthesis, ADP/GDP/CDP/UDP => dATP/dGTP/dCTP/dUTP (module M00053, complete in this genome)]
1. ADP <=> dADP. dADP + Thioredoxin disulfide + H2O <=> Thioredoxin + ADP (R02017, EC 1.17.4.1). Catalysed by ribonucleoside-diphosphate reductase alpha chain: nrdA (ACTI_09220), ACTI_40540; ribonucleoside-diphosphate reductase beta chain: nrdB (ACTI_40530).
2. dADP <=> dATP. ATP + dADP <=> ADP + dATP (R01137, EC 2.7.4.6). Catalysed by nucleoside-diphosphate kinase: ndk (ACTI_32120).
3. New starting compound: GDP <=> dGDP. dGDP + Thioredoxin disulfide + H2O <=> GDP + Thioredoxin (R02019, EC 1.17.4.1). Catalysed by ribonucleoside-diphosphate reductase alpha chain: nrdA, ACTI_40540; ribonucleoside-diphosphate reductase beta chain: nrdB.
4. dGDP <=> dGTP. ATP + dGDP <=> ADP + dGTP (R01857, EC 2.7.4.6). Catalysed by nucleoside-diphosphate kinase: ndk.
5. New starting compound: CDP <=> dCDP. dCDP + Thioredoxin disulfide + H2O <=> Thioredoxin + CDP (R02024, EC 1.17.4.1). Catalysed by ribonucleoside-diphosphate reductase alpha chain: nrdA, ACTI_40540; ribonucleoside-diphosphate reductase beta chain: nrdB.
6. dCDP <=> dCTP. ATP + dCDP <=> ADP + dCTP (R02326, EC 2.7.4.6). Catalysed by nucleoside-diphosphate kinase: ndk.
7. New starting compound: UDP <=> dUDP. dUDP + Thioredoxin disulfide + H2O <=> Thioredoxin + UDP (R02018, EC 1.17.4.1). Catalysed by ribonucleoside-diphosphate reductase alpha chain: nrdA, ACTI_40540; ribonucleoside-diphosphate reductase beta chain: nrdB.
8. dUDP <=> dUTP. ATP + dUDP <=> ADP + dUTP (R02331, EC 2.7.4.6). Catalysed by nucleoside-diphosphate kinase: ndk.

[Gluconeogenesis, oxaloacetate => fructose-6P (module M00003, complete in this genome)]
1. Oxaloacetate <=> Phosphoenolpyruvate. GTP + Oxaloacetate <=> GDP + Phosphoenolpyruvate + CO2 (R00431, EC 4.1.1.32). Catalysed by phosphoenolpyruvate carboxykinase (GTP): pckA (ACTI_14340). Alternatively: ITP + Oxaloacetate <=> IDP + Phosphoenolpyruvate + CO2 (R00726, EC 4.1.1.32). Catalysed by phosphoenolpyruvate carboxykinase (GTP): pckA.
2. Phosphoenolpyruvate <=> 2-Phospho-D-glycerate. Reaction R00658 (eno1), as in step 9 of module M00001.
3. 2-Phospho-D-glycerate <=> 3-Phospho-D-glycerate. Reaction R01518 (ACTI_02240, gpmA), as in step 8 of module M00001.
4. 3-Phospho-D-glycerate <=> 3-Phospho-D-glyceroyl phosphate. Reaction R01512 (pgk), as in step 7 of module M00001.
5. 3-Phospho-D-glyceroyl phosphate <=> D-Glyceraldehyde 3-phosphate. Reaction R01061 or R01063.
6. D-Glyceraldehyde 3-phosphate <=> Glycerone phosphate. Reaction R01015 (tpiA), as in step 5 of module M00001.
7. Glycerone phosphate + D-Glyceraldehyde 3-phosphate <=> D-Fructose 1,6-bisphosphate. Reaction R01068 (fba, ACTI_60130), as in step 4 of module M00001.
8. D-Fructose 1,6-bisphosphate <=> D-Fructose 6-phosphate. D-Fructose 1,6-bisphosphate + H2O <=> D-Fructose 6-phosphate + Orthophosphate (R00762, EC 3.1.3.11). Catalysed by fructose-1,6-bisphosphatase II: glpX (ACTI_14260).

[UDP-MurNAc biosynthesis, Fru-6P => UDP-MurNAc (module M00995, complete in this genome)]
1. D-Fructose 6-phosphate <=> D-Glucosamine 6-phosphate. L-Glutamine + D-Fructose 6-phosphate <=> L-Glutamate + D-Glucosamine 6-phosphate (R00768, EC 2.6.1.16). Catalysed by glutamine---fructose-6-phosphate transaminase (isomerizing): glmS_1 (ACTI_12420), ACTI_13080, glmS_2 (ACTI_27390).
2. D-Glucosamine 6-phosphate <=> alpha-D-Glucosamine 1-phosphate. alpha-D-Glucosamine 1-phosphate <=> D-Glucosamine 6-phosphate (R02060, EC 5.4.2.10). Catalysed by phosphoglucosamine mutase: glmM (ACTI_27360).
3. alpha-D-Glucosamine 1-phosphate <=> N-Acetyl-alpha-D-glucosamine 1-phosphate. Acetyl-CoA + alpha-D-Glucosamine 1-phosphate <=> CoA + N-Acetyl-alpha-D-glucosamine 1-phosphate (R05332, EC 2.3.1.157). Catalysed by bifunctional UDP-N-acetylglucosamine pyrophosphorylase / glucosamine-1-phosphate N-acetyltransferase: glmU (ACTI_15040).
4. N-Acetyl-alpha-D-glucosamine 1-phosphate <=> UDP-N-acetyl-alpha-D-glucosamine. UTP + N-Acetyl-alpha-D-glucosamine 1-phosphate <=> Diphosphate + UDP-N-acetyl-alpha-D-glucosamine (R00416, EC 2.7.7.23). Catalysed by bifunctional UDP-N-acetylglucosamine pyrophosphorylase / glucosamine-1-phosphate N-acetyltransferase: glmU.
5. UDP-N-acetyl-alpha-D-glucosamine <=> UDP-N-acetyl-3-(1-carboxyvinyl)-D-glucosamine. Phosphoenolpyruvate + UDP-N-acetyl-alpha-D-glucosamine <=> UDP-N-acetyl-3-(1-carboxyvinyl)-D-glucosamine + Orthophosphate (R00660, EC 2.5.1.7). Catalysed by UDP-N-acetylglucosamine 1-carboxyvinyltransferase: murA_1 (ACTI_12010), murA_2 (ACTI_35090).
6. UDP-N-acetyl-3-(1-carboxyvinyl)-D-glucosamine <=> UDP-N-acetylmuramate. UDP-N-acetylmuramate + NAD+ <=> UDP-N-acetyl-3-(1-carboxyvinyl)-D-glucosamine + NADH + H+ (R03191, EC 1.3.1.98). Catalysed by UDP-N-acetylmuramate dehydrogenase: murB (ACTI_16720). Alternatively: UDP-N-acetylmuramate + NADP+ <=> UDP-N-acetyl-3-(1-carboxyvinyl)-D-glucosamine + NADPH + H+ (R03192, EC 1.3.1.98). Catalysed by UDP-N-acetylmuramate dehydrogenase: murB.

[Ornithine biosynthesis, glutamate => ornithine (module M00028, complete in this genome)]
1. L-Glutamate <=> N-Acetyl-L-glutamate. Acetyl-CoA + L-Glutamate <=> CoA + N-Acetyl-L-glutamate (R00259, EC 2.3.1.1). Catalysed by amino-acid N-acetyltransferase: ACTI_28440; glutamate N-acetyltransferase / amino-acid N-acetyltransferase: argJ (ACTI_01750); N-acetylglutamate synthase: ACTI_13730.
2. N-Acetyl-L-glutamate <=> N-Acetyl-L-glutamate 5-phosphate. ATP + N-Acetyl-L-glutamate <=> ADP + N-Acetyl-L-glutamate 5-phosphate (R02649, EC 2.7.2.8). Catalysed by acetylglutamate kinase: argB (ACTI_01740).
3. N-Acetyl-L-glutamate 5-phosphate <=> N-Acetyl-L-glutamate 5-semialdehyde. N-Acetyl-L-glutamate 5-semialdehyde + Orthophosphate + NADP+ <=> N-Acetyl-L-glutamate 5-phosphate + NADPH + H+ (R03443, EC 1.2.1.38). Catalysed by N-acetyl-gamma-glutamyl-phosphate reductase: argC (ACTI_01760).
4. N-Acetyl-L-glutamate 5-semialdehyde <=> N-Acetylornithine. N-Acetylornithine + 2-Oxoglutarate <=> N-Acetyl-L-glutamate 5-semialdehyde + L-Glutamate (R02283, EC 2.6.1.11). Catalysed by acetylornithine/N-succinyldiaminopimelate aminotransferase: argD.
5. N-Acetylornithine <=> L-Ornithine. N-Acetylornithine + H2O <=> Acetate + L-Ornithine (R00669, EC 3.5.1.16). Catalysed by acetylornithine deacetylase: ACTI_58560. Alternatively: N-Acetylornithine + L-Glutamate <=> L-Ornithine + N-Acetyl-L-glutamate (R02282, EC 2.3.1.35). Catalysed by glutamate N-acetyltransferase / amino-acid N-acetyltransferase: argJ.

[Glyoxylate cycle (module M00012, complete in this genome)]
1. Acetyl-CoA + Oxaloacetate <=> Citrate. Reaction R00351 (gltA_2), as in step 1 of module M00009.
2. Citrate <=> cis-Aconitate. Reaction R01325 (ACTI_38100), as in step 2 of module M00009.
3. cis-Aconitate <=> Isocitrate. Reaction R01900 (ACTI_38100), as in step 2 of module M00009.
4. Isocitrate <=> Glyoxylate. Isocitrate <=> Succinate + Glyoxylate (R00479, EC 4.1.3.1). Catalysed by isocitrate/methylisocitrate lyase: ACTI_77530.
5. Acetyl-CoA + Glyoxylate <=> (S)-Malate. (S)-Malate + CoA <=> Acetyl-CoA + H2O + Glyoxylate (R00472, EC 2.3.3.9). Catalysed by malate synthase: aceB_1 (ACTI_03970), aceB_2 (ACTI_77540).
6. (S)-Malate <=> Oxaloacetate. Reaction R00342 (mdh), as in step 10 of module M00009.

[NAD biosynthesis, aspartate => quinolinate => NAD (module M00115, complete in this genome)]
1. L-Aspartate <=> Iminoaspartate. L-Aspartate + Oxygen <=> Iminoaspartate + Hydrogen peroxide (R00481, EC 1.4.3.16). Catalysed by L-aspartate oxidase: nadB (ACTI_17830).
2. Iminoaspartate <=> Quinolinate. Quinolinate + 2 H2O + Orthophosphate <=> Iminoaspartate + Glycerone phosphate (R04292, EC 2.5.1.72). Catalysed by quinolinate synthase: nadA (ACTI_35100).
3. Quinolinate <=> Nicotinate D-ribonucleotide. Nicotinate D-ribonucleotide + Diphosphate + CO2 <=> Quinolinate + 5-Phospho-alpha-D-ribose 1-diphosphate (R03348, EC 2.4.2.19). Catalysed by nicotinate-nucleotide pyrophosphorylase (carboxylating): ACTI_17820.
4. Nicotinate D-ribonucleotide <=> Deamino-NAD+. ATP + Nicotinate D-ribonucleotide <=> Diphosphate + Deamino-NAD+ (R03005, EC 2.7.7.18). Catalysed by nicotinate-nucleotide adenylyltransferase: nadD (ACTI_32370).
5. Deamino-NAD+ <=> NAD+. ATP + Deamino-NAD+ + Ammonia <=> AMP + Diphosphate + NAD+ (R00189, EC 6.3.1.5). Catalysed by NAD+ synthase: nadE (ACTI_63620). Alternatively: ATP + Deamino-NAD+ + L-Glutamine + H2O <=> AMP + Diphosphate + NAD+ + L-Glutamate (R00257, EC 6.3.5.1). Catalysed by NAD+ synthase (glutamine-hydrolysing): ACTI_34500.

[Lycopene biosynthesis, geranylgeranyl-PP => lycopene (module M00097, complete in this genome)]
1. Geranylgeranyl diphosphate <=> Prephytoene diphosphate. 2 Geranylgeranyl diphosphate <=> Diphosphate + Prephytoene diphosphate (R02065, EC 2.5.1.32). Catalysed by 15-cis-phytoene synthase: crtB (ACTI_22870).
2. Prephytoene diphosphate <=> 15-cis-Phytoene. Prephytoene diphosphate <=> Diphosphate + 15-cis-Phytoene (R04218, EC 2.5.1.32). Catalysed by 15-cis-phytoene synthase: crtB.
3. 15-cis-Phytoene <=> 15,9'-dicis-Phytofluene. Reaction R09653.
4. 15,9'-dicis-Phytofluene <=> 9,15,9'-tricis-zeta-Carotene. Reaction R09654.
5. 9,15,9'-tricis-zeta-Carotene <=> 9,9'-dicis-zeta-Carotene. Reaction R09655.
6. 9,9'-dicis-zeta-Carotene <=> 7,9,9'-tricis-Neurosporene. Reaction R09656.
7. 7,9,9'-tricis-Neurosporene <=> 7,9,7',9'-tetracis-Lycopene. Reaction R09658.
8. 7,9,7',9'-tetracis-Lycopene <=> Lycopene. Reaction R07512.
9. From the product of step 2: 15-cis-Phytoene <=> all-trans-Phytofluene. 15-cis-Phytoene + Acceptor <=> all-trans-Phytofluene + Reduced acceptor (R09692, EC 1.3.99.28, 1.3.99.29, 1.3.99.31). Catalysed by phytoene desaturase: ACTI_22850.
10. all-trans-Phytofluene <=> all-trans-zeta-Carotene. all-trans-Phytofluene + Acceptor <=> all-trans-zeta-Carotene + Reduced acceptor (R04787, EC 1.3.99.28, 1.3.99.29, 1.3.99.31). Catalysed by phytoene desaturase: ACTI_22850.
11. all-trans-zeta-Carotene <=> all-trans-Neurosporene. all-trans-zeta-Carotene + Reduced acceptor + Oxygen <=> all-trans-Neurosporene + 2 H2O + Acceptor (R04798, EC 1.3.99.26, 1.3.99.28, 1.3.99.31). Catalysed by phytoene desaturase: ACTI_22850.
12. all-trans-Neurosporene <=> Lycopene. all-trans-Neurosporene + Reduced acceptor + Oxygen <=> Lycopene + Acceptor + 2 H2O (R04800, EC 1.3.99.26, 1.3.99.31). Catalysed by phytoene desaturase: ACTI_22850.

[Pyrimidine deoxyribonucleotide biosynthesis, UDP => dTTP (module M00938, complete in this genome)]
1. UDP <=> dUDP. Reaction R02018 (nrdA, ACTI_40540, nrdB), as in step 7 of module M00053.
2. dUDP <=> dUTP. Reaction R02331 (ndk), as in step 8 of module M00053.
3. dUTP <=> dUMP. dUTP + H2O <=> dUMP + Diphosphate (R02100, EC 3.6.1.23). Catalysed by dUTP diphosphatase: dut (ACTI_08820).
4. dUMP <=> dTMP. dUMP + 5,10-Methylenetetrahydrofolate <=> Dihydrofolate + dTMP (R02101, EC 2.1.1.45). Catalysed by thymidylate synthase: thyA (ACTI_08530). Alternatively: 5,10-Methylenetetrahydrofolate + dUMP + NADPH + H+ <=> Tetrahydrofolate + dTMP + NADP+ (R06613, EC 2.1.1.148). Catalysed by thymidylate synthase (FAD): thyX (ACTI_44110).
5. dTMP <=> dTDP. Reaction R02094.
6. dTDP <=> dTTP. ATP + dTDP <=> ADP + dTTP (R02093, EC 2.7.4.6). Catalysed by nucleoside-diphosphate kinase: ndk.

[Adenine ribonucleotide degradation, AMP => Urate (module M00958, complete in this genome)]
1. AMP <=> IMP. Reaction R00181.
2. IMP <=> Inosine. IMP + H2O <=> Inosine + Orthophosphate (R01126, EC 3.1.3.5). Catalysed by 5'-nucleotidase: ACTI_27900; 5'-nucleotidase: ACTI_38310; 5'/3'-nucleotidase: surE (ACTI_33970).
3. From the substrate of step 1: AMP <=> Adenosine. AMP + H2O <=> Adenosine + Orthophosphate (R00183, EC 3.1.3.5). Catalysed by 5'-nucleotidase: ACTI_27900; 5'-nucleotidase: ACTI_38310; 5'/3'-nucleotidase: surE.
4. Adenosine <=> Inosine. Adenosine + H2O <=> Inosine + Ammonia (R01560, EC 3.5.4.4). Catalysed by adenosine deaminase: add1 (ACTI_14770), add-1 (ACTI_67590).
5. Inosine <=> Hypoxanthine. Inosine + Orthophosphate <=> Hypoxanthine + alpha-D-Ribose 1-phosphate (R01863, EC 2.4.2.1). Catalysed by purine-nucleoside phosphorylase: deoD (ACTI_18670).
6. Hypoxanthine <=> Xanthine. Hypoxanthine + NAD+ + H2O <=> Xanthine + NADH + H+ (R01768, EC 1.17.1.4). Catalysed by xanthine dehydrogenase YagR molybdenum-binding subunit: ACTI_57470; xanthine dehydrogenase YagS FAD-binding subunit: ACTI_57480; xanthine dehydrogenase YagT iron-sulfur-binding subunit: ACTI_57490.
7. Xanthine <=> Urate. Xanthine + NAD+ + H2O <=> Urate + NADH + H+ (R02103, EC 1.17.1.4). Catalysed by xanthine dehydrogenase YagR molybdenum-binding subunit: ACTI_57470; xanthine dehydrogenase YagS FAD-binding subunit: ACTI_57480; xanthine dehydrogenase YagT iron-sulfur-binding subunit: ACTI_57490.

[Menaquinone biosynthesis, futalosine pathway (module M00930, complete in this genome)]
1. Chorismate <=> 3-[(1-Carboxyvinyl)oxy]benzoate. Chorismate <=> 3-[(1-Carboxyvinyl)oxy]benzoate + H2O (R10666, EC 4.2.1.151). Catalysed by chorismate dehydratase: mqnA (ACTI_23510).
2. 3-[(1-Carboxyvinyl)oxy]benzoate <=> 6-Amino-6-deoxyfutalosine. S-Adenosyl-L-methionine + 3-[(1-Carboxyvinyl)oxy]benzoate + H2O <=> 6-Amino-6-deoxyfutalosine + L-Methionine + HCO3- (R10667, EC 2.5.1.120). Catalysed by aminodeoxyfutalosine synthase: ACTI_23370.
3. 6-Amino-6-deoxyfutalosine <=> Futalosine. 6-Amino-6-deoxyfutalosine + H2O <=> Futalosine + Ammonia (R10695, EC 3.5.4.40). Catalysed by aminodeoxyfutalosine deaminase: ACTI_03270.
4. Futalosine <=> Dehypoxanthine futalosine. Futalosine + H2O <=> Dehypoxanthine futalosine + Hypoxanthine (R08587, EC 3.2.2.26). Catalysed by futalosine hydrolase: mqnB (ACTI_24520).
5. Dehypoxanthine futalosine <=> Cyclic dehypoxanthine futalosine. Dehypoxanthine futalosine + S-Adenosyl-L-methionine <=> Cyclic dehypoxanthine futalosine + 5'-Deoxyadenosine + L-Methionine (R08588, EC 1.21.98.1). Catalysed by cyclic dehypoxanthinyl futalosine synthase: mqnC (ACTI_23550).
6. Cyclic dehypoxanthine futalosine <=> 1,4-Dihydroxy-6-naphthoate. Cyclic dehypoxanthine futalosine <=> 1,4-Dihydroxy-6-naphthoate + Glycerone (R08589, EC 4.1.99.29). Catalysed by 5,8-dihydroxy-2-naphthoate synthase: mqnD (ACTI_24460).

[Guanine ribonucleotide biosynthesis, IMP => GDP,GTP (module M00050, complete in this genome)]
1. IMP <=> Xanthosine 5'-phosphate. IMP + NAD+ + H2O <=> Xanthosine 5'-phosphate + NADH + H+ (R01130, EC 1.1.1.205). Catalysed by IMP dehydrogenase: guaB_1 (ACTI_27690), guaB_2 (ACTI_27700).
2. Xanthosine 5'-phosphate <=> GMP. ATP + Xanthosine 5'-phosphate + Ammonia <=> AMP + Diphosphate + GMP (R01230, EC 6.3.5.2). Catalysed by GMP synthase (glutamine-hydrolysing): guaA_1 (ACTI_27750). Alternatively: ATP + Xanthosine 5'-phosphate + L-Glutamine + H2O <=> AMP + Diphosphate + GMP + L-Glutamate (R01231, EC 6.3.5.2). Catalysed by GMP synthase (glutamine-hydrolysing): guaA_1.
3. GMP <=> GDP. ATP + GMP <=> ADP + GDP (R00332, EC 2.7.4.8). Catalysed by guanylate kinase: gmk (ACTI_02280).
4. GDP <=> GTP. ATP + GDP <=> ADP + GTP (R00330, EC 2.7.4.6). Catalysed by nucleoside-diphosphate kinase: ndk.

[Pyrimidine ribonucleotide biosynthesis, UMP => UDP/UTP,CDP/CTP (module M00052, complete in this genome)]
1. UMP <=> UDP. ATP + UMP <=> ADP + UDP (R00158, EC 2.7.4.22). Catalysed by uridylate kinase: pyrH (ACTI_10250).
2. UDP <=> UTP. ATP + UDP <=> ADP + UTP (R00156, EC 2.7.4.6). Catalysed by nucleoside-diphosphate kinase: ndk.
3. UTP <=> CTP. ATP + UTP + Ammonia <=> ADP + Orthophosphate + CTP (R00571, EC 6.3.4.2). Catalysed by CTP synthase: pyrG (ACTI_00950). Alternatively: ATP + UTP + L-Glutamine + H2O <=> ADP + Orthophosphate + CTP + L-Glutamate (R00573, EC 6.3.4.2). Catalysed by CTP synthase: pyrG.
4. CTP <=> CDP. ATP + CDP <=> ADP + CTP (R00570, EC 2.7.4.6). Catalysed by nucleoside-diphosphate kinase: ndk.

[Pentose phosphate pathway, oxidative phase, glucose-6P => ribulose-5P (module M00006, complete in this genome)]
1. beta-D-Glucose 6-phosphate <=> D-Glucono-1,5-lactone 6-phosphate. beta-D-Glucose 6-phosphate + NADP+ <=> D-Glucono-1,5-lactone 6-phosphate + NADPH + H+ (R02736, EC 1.1.1.363, 1.1.1.49). Catalysed by glucose-6-phosphate 1-dehydrogenase: zwf_1 (ACTI_37350), zwf1 (ACTI_51980), zwf_2 (ACTI_77100), zwf_3 (ACTI_83130). Alternatively: beta-D-Glucose 6-phosphate + NAD+ <=> D-Glucono-1,5-lactone 6-phosphate + NADH + H+ (R10907, EC 1.1.1.363). Catalysed by glucose-6-phosphate 1-dehydrogenase: zwf_1, zwf1, zwf_2, zwf_3.
2. D-Glucono-1,5-lactone 6-phosphate <=> 6-Phospho-D-gluconate. D-Glucono-1,5-lactone 6-phosphate + H2O <=> 6-Phospho-D-gluconate (R02035, EC 3.1.1.31). Catalysed by 6-phosphogluconolactonase: pgl (ACTI_37330); 6-phosphogluconolactonase: ACTI_31000.
3. 6-Phospho-D-gluconate <=> D-Ribulose 5-phosphate. 6-Phospho-D-gluconate + NADP+ <=> D-Ribulose 5-phosphate + CO2 + NADPH + H+ (R01528, EC 1.1.1.44). Catalysed by 6-phosphogluconate dehydrogenase: gnd_1 (ACTI_21360), gnd_2 (ACTI_71480). Alternatively: 6-Phospho-D-gluconate + NAD+ <=> D-Ribulose 5-phosphate + CO2 + NADH + H+ (R10221, EC 1.1.1.343). Catalysed by 6-phosphogluconate dehydrogenase: gnd_1, gnd_2.

[Biotin biosynthesis, pimeloyl-ACP/CoA => biotin (module M00123, complete in this genome)]
1. Pimeloyl-[acyl-carrier protein] <=> 8-Amino-7-oxononanoate. Pimeloyl-[acyl-carrier protein] + L-Alanine <=> 8-Amino-7-oxononanoate + Acyl-carrier protein + CO2 (R10124, EC 2.3.1.47). Catalysed by 8-amino-7-oxononanoate synthase: ACTI_08270.
2. New starting compound: Pimeloyl-CoA <=> 8-Amino-7-oxononanoate. Pimeloyl-CoA + L-Alanine <=> 8-Amino-7-oxononanoate + CoA + CO2 (R03210, EC 2.3.1.47). Catalysed by 8-amino-7-oxononanoate synthase: ACTI_08270.
3. 8-Amino-7-oxononanoate <=> 7,8-Diaminononanoate. S-Adenosyl-L-methionine + 8-Amino-7-oxononanoate <=> S-Adenosyl-4-methylthio-2-oxobutanoate + 7,8-Diaminononanoate (R03231, EC 2.6.1.62). Catalysed by adenosylmethionine---8-amino-7-oxononanoate aminotransferase: bioA (ACTI_02310).
4. 7,8-Diaminononanoate <=> Dethiobiotin. ATP + 7,8-Diaminononanoate + CO2 <=> ADP + Orthophosphate + Dethiobiotin (R03182, EC 6.3.3.3). Catalysed by dethiobiotin synthetase: ACTI_08280.
5. Dethiobiotin <=> Biotin. Dethiobiotin + Sulfur donor + 2 S-Adenosyl-L-methionine + 2 e- + 2 H+ <=> Biotin + 2 L-Methionine + 2 5'-Deoxyadenosine (R01078, EC 2.8.1.6). Catalysed by biotin synthase: bioB (ACTI_08260).

[Purine degradation, xanthine => urea (module M00546, complete in this genome)]
1. Xanthine <=> Urate. Reaction R02103 (ACTI_57470, ACTI_57480, ACTI_57490), as in step 7 of module M00958.
2. Urate <=> 5-Hydroxyisourate. Urate + Oxygen + H2O <=> 5-Hydroxyisourate + Hydrogen peroxide (R02106, EC 1.7.3.3). Catalysed by urate oxidase: ACTI_03990.
3. 5-Hydroxyisourate <=> 5-Hydroxy-2-oxo-4-ureido-2,5-dihydro-1H-imidazole-5-carboxylate. 5-Hydroxyisourate + H2O <=> 5-Hydroxy-2-oxo-4-ureido-2,5-dihydro-1H-imidazole-5-carboxylate (R06601, EC 3.5.2.17). Catalysed by 5-hydroxyisourate hydrolase: hiuH (ACTI_04000).
4. 5-Hydroxy-2-oxo-4-ureido-2,5-dihydro-1H-imidazole-5-carboxylate <=> (S)-Allantoin. Reaction R06604.
5. (S)-Allantoin <=> Allantoate. (S)-Allantoin + H2O <=> Allantoate (R02425, EC 3.5.2.5). Catalysed by allantoinase: allB (ACTI_03930), ACTI_81980.
6. Allantoate <=> Urea. Allantoate + H2O <=> (S)-Ureidoglycolate + Urea (R02422, EC 3.5.3.4). Catalysed by allantoicase: alc (ACTI_03920).

[Ornithine-ammonia cycle (module M00978, complete in this genome)]
1. Ammonia <=> L-Glutamine. ATP + L-Glutamate + Ammonia <=> ADP + Orthophosphate + L-Glutamine (R00253, EC 6.3.1.2). Catalysed by glutamine synthetase: glnA4-1 (ACTI_09990), glnA2 (ACTI_34510), glnA (ACTI_34670), ACTI_55590.
2. L-Glutamine <=> Carbamoyl phosphate. 2 ATP + L-Glutamine + HCO3- + H2O <=> 2 ADP + Orthophosphate + L-Glutamate + Carbamoyl phosphate (R00575, EC 6.3.5.5). Catalysed by carbamoyl-phosphate synthase large subunit: carB (ACTI_02330); carbamoyl-phosphate synthase small subunit: carA (ACTI_02340).
3. Carbamoyl phosphate <=> L-Citrulline. Carbamoyl phosphate + L-Ornithine <=> Orthophosphate + L-Citrulline (R01398, EC 2.1.3.3). Catalysed by ornithine carbamoyltransferase: argF (ACTI_01720), arcB (ACTI_74380).
4. L-Citrulline <=> N-(L-Arginino)succinate. ATP + L-Citrulline + L-Aspartate <=> AMP + Diphosphate + N-(L-Arginino)succinate (R01954, EC 6.3.4.5). Catalysed by argininosuccinate synthase: argG (ACTI_01690).
5. N-(L-Arginino)succinate <=> L-Arginine. N-(L-Arginino)succinate <=> Fumarate + L-Arginine (R01086, EC 4.3.2.1). Catalysed by argininosuccinate lyase: argH_1 (ACTI_01670), argH_2 (ACTI_45360).
6. L-Arginine <=> CO2 + Ammonia. Reaction R13308.

[Adenine ribonucleotide biosynthesis, IMP => ADP,ATP (module M00049, complete in this genome)]
1. IMP <=> N6-(1,2-Dicarboxyethyl)-AMP. GTP + IMP + L-Aspartate <=> GDP + Orthophosphate + N6-(1,2-Dicarboxyethyl)-AMP (R01135, EC 6.3.4.4). Catalysed by adenylosuccinate synthase: purA_1 (ACTI_04900), purA_2 (ACTI_22510).
2. N6-(1,2-Dicarboxyethyl)-AMP <=> AMP. N6-(1,2-Dicarboxyethyl)-AMP <=> Fumarate + AMP (R01083, EC 4.3.2.2). Catalysed by adenylosuccinate lyase: ACTI_22540.
3. AMP <=> ADP. ATP + AMP <=> 2 ADP (R00127, EC 2.7.4.3). Catalysed by adenylate kinase: adk_1 (ACTI_01250), adk_2 (ACTI_27030), adk_3 (ACTI_61890).
4. ADP <=> ATP. ATP + NDP <=> ADP + Nucleoside triphosphate (R00331, EC 2.7.4.6). Catalysed by nucleoside-diphosphate kinase: ndk.

[Glycine cleavage system (module M00621, complete in this genome)]
1. Glycine + Lipoylprotein <=> [Protein]-S8-aminomethyldihydrolipoyllysine + CO2 (R03425, EC 1.4.4.2). Catalysed by glycine cleavage system P protein (glycine dehydrogenase): gcvP (ACTI_63470).
2. [Protein]-S8-aminomethyldihydrolipoyllysine + Tetrahydrofolate <=> Dihydrolipoylprotein + 5,10-Methylenetetrahydrofolate + Ammonia (R04125, EC 2.1.2.10). Catalysed by glycine cleavage system T protein (aminomethyltransferase): gcvT_1 (ACTI_34940), gcvT_2 (ACTI_70550).
3. Dihydrolipoylprotein <=> Lipoylprotein. Dihydrolipoylprotein + NAD+ <=> Lipoylprotein + NADH + H+ (R03815, EC 1.8.1.4). Catalysed by dihydrolipoyl dehydrogenase: pdhD_2.
4. From the substrate of step 2: Glycine + Tetrahydrofolate <=> Ammonia + 5,10-Methylenetetrahydrofolate. Glycine + Tetrahydrofolate + NAD+ <=> 5,10-Methylenetetrahydrofolate + Ammonia + CO2 + NADH + H+ (R01221, EC 1.4.1.27). Catalysed by glycine cleavage system P protein (glycine dehydrogenase): gcvP; dihydrolipoyl dehydrogenase: pdhD_2; glycine cleavage system T protein (aminomethyltransferase): gcvT_1, gcvT_2; glycine cleavage system H protein: gcvH_1 (ACTI_70540), gcvH_2 (ACTI_76780).

[Galactose degradation, Leloir pathway, galactose => alpha-D-glucose-1P (module M00632, complete in this genome)]
1. D-Galactose <=> alpha-D-Galactose (R10619, EC 5.1.3.3). Catalysed by aldose 1-epimerase: galM_1 (ACTI_24680), galM_2 (ACTI_44180), ACTI_68050.
2. alpha-D-Galactose <=> alpha-D-Galactose 1-phosphate. ATP + alpha-D-Galactose <=> ADP + alpha-D-Galactose 1-phosphate (R01092, EC 2.7.1.6). Catalysed by galactokinase: galK (ACTI_14920).
3. alpha-D-Galactose 1-phosphate + UDP-glucose <=> UDP-alpha-D-galactose + D-Glucose 1-phosphate. UDP-glucose + alpha-D-Galactose 1-phosphate <=> D-Glucose 1-phosphate + UDP-alpha-D-galactose (R00955, EC 2.7.7.12). Catalysed by UDPglucose--hexose-1-phosphate uridylyltransferase: galT (ACTI_28050).
4. UDP-alpha-D-galactose <=> UDP-glucose. UDP-glucose <=> UDP-alpha-D-galactose (R00291, EC 5.1.3.2). Catalysed by UDP-glucose 4-epimerase: ACTI_83670.

[Leucine biosynthesis, 2-oxoisovalerate => 2-oxoisocaproate (module M00432, complete in this genome)]
1. 3-Methyl-2-oxobutanoic acid + Acetyl-CoA <=> alpha-Isopropylmalate. alpha-Isopropylmalate + CoA <=> Acetyl-CoA + 3-Methyl-2-oxobutanoic acid + H2O (R01213, EC 2.3.3.13). Catalysed by 2-isopropylmalate synthase: leuA_1 (ACTI_11290), leuA_2 (ACTI_18490), leuA_3 (ACTI_65350).
2. alpha-Isopropylmalate => (2R,3S)-3-Isopropylmalate. alpha-Isopropylmalate <=> 2-Isopropylmaleate + H2O (R03968, EC 4.2.1.33). Catalysed by 3-isopropylmalate/(R)-2-methylmalate dehydratase large subunit: leuC (ACTI_11130); 3-isopropylmalate/(R)-2-methylmalate dehydratase small subunit: leuD (ACTI_11120). Then: (2R,3S)-3-Isopropylmalate <=> 2-Isopropylmaleate + H2O (R04001, EC 4.2.1.33). Catalysed by 3-isopropylmalate/(R)-2-methylmalate dehydratase large subunit: leuC; 3-isopropylmalate/(R)-2-methylmalate dehydratase small subunit: leuD.
3. (2R,3S)-3-Isopropylmalate <=> 4-Methyl-2-oxopentanoate. (2R,3S)-3-Isopropylmalate + NAD+ <=> (2S)-2-Isopropyl-3-oxosuccinate + NADH + H+ (R04426, EC 1.1.1.85). Catalysed by 3-isopropylmalate dehydrogenase: leuB (ACTI_11320). Then: 4-Methyl-2-oxopentanoate + CO2 <=> (2S)-2-Isopropyl-3-oxosuccinate (R01652). Non-enzymatic.

[Fatty acid biosynthesis, initiation (module M00082, complete in this genome)]
1. Acetyl-CoA <=> Malonyl-CoA. ATP + Acetyl-CoA + HCO3- <=> ADP + Orthophosphate + Malonyl-CoA (R00742, EC 6.4.1.2). Catalysed by acetyl-CoA carboxylase, biotin carboxylase subunit: accC (ACTI_21590); acetyl-CoA carboxylase biotin carboxyl carrier protein: ACTI_13100; acetyl-CoA/propionyl-CoA/long-chain acyl-CoA carboxylase, biotin carboxylase, biotin carboxyl carrier protein: ACTI_14490; acetyl-CoA/propionyl-CoA carboxylase carboxyl transferase subunit: ACTI_34080.
2. Malonyl-CoA <=> Malonyl-[acyl-carrier protein]. Malonyl-CoA + Acyl-carrier protein <=> CoA + Malonyl-[acyl-carrier protein] (R01626, EC 2.3.1.39). Catalysed by [acyl-carrier-protein] S-malonyltransferase: fabD (ACTI_34120).
3. From the substrate of step 1: Acetyl-CoA <=> Acetyl-[acyl-carrier protein]. Reaction R01624.
4. Acetyl-[acyl-carrier protein] + Malonyl-[acyl-carrier protein] <=> Acetoacetyl-[acp]. Acetyl-[acyl-carrier protein] + Malonyl-[acyl-carrier protein] <=> Acetoacetyl-[acp] + CO2 + Acyl-carrier protein (R04355, EC 2.3.1.179). Catalysed by 3-oxoacyl-[acyl-carrier-protein] synthase II: fabF_1 (ACTI_34090), fabF_2 (ACTI_61040).
* Alternative to steps 3-4: Acetyl-CoA + Malonyl-[acyl-carrier protein] <=> Acetoacetyl-[acp]. Acetyl-CoA + Malonyl-[acyl-carrier protein] <=> Acetoacetyl-[acp] + CoA + CO2 (R10707, EC 2.3.1.180). Catalysed by 3-oxoacyl-[acyl-carrier-protein] synthase III: fabH4 (ACTI_34110), fabH1 (ACTI_85030).

[dTDP-L-Rha biosynthesis, Glc-1P => dTDP-L-Rha (module M00793, complete in this genome)]
1. D-Glucose 1-phosphate <=> dTDP-glucose. dTTP + D-Glucose 1-phosphate <=> Diphosphate + dTDP-glucose (R02328, EC 2.7.7.24). Catalysed by glucose-1-phosphate thymidylyltransferase: ACTI_46980.
2. dTDP-glucose <=> dTDP-4-oxo-6-deoxy-D-glucose. dTDP-glucose <=> dTDP-4-oxo-6-deoxy-D-glucose + H2O (R06513, EC 4.2.1.46). Catalysed by dTDP-glucose 4,6-dehydratase: rfbB (ACTI_46970).
3. dTDP-4-oxo-6-deoxy-D-glucose <=> dTDP-4-dehydro-beta-L-rhamnose (R06514, EC 5.1.3.13). Catalysed by dTDP-4-dehydrorhamnose 3,5-epimerase: ACTI_46990.
4. dTDP-4-dehydro-beta-L-rhamnose <=> dTDP-L-rhamnose. dTDP-L-rhamnose + NADP+ <=> dTDP-4-dehydro-beta-L-rhamnose + NADPH + H+ (R02777, EC 1.1.1.133). Catalysed by dTDP-4-dehydrorhamnose reductase: rmlD (ACTI_46960), ACTI_62700.

[Glycogen biosynthesis, glucose-1P => glycogen/starch (module M00854, complete in this genome)]
1. D-Glucose 1-phosphate <=> UDP-glucose. UTP + D-Glucose 1-phosphate <=> Diphosphate + UDP-glucose (R00289, EC 2.7.7.9). Catalysed by UTP--glucose-1-phosphate uridylyltransferase: ACTI_15400.
2. UDP-glucose <=> Amylose. UDP-glucose + Amylose <=> UDP + Amylose (R00292, EC 2.4.1.11). Catalysed by glycogen synthase: ACTI_04140.
3. From the substrate of step 1: D-Glucose 1-phosphate <=> ADP-glucose. ATP + D-Glucose 1-phosphate <=> Diphosphate + ADP-glucose (R00948, EC 2.7.7.27). Catalysed by glucose-1-phosphate adenylyltransferase: glgC (ACTI_76940).
4. ADP-glucose <=> Amylose. Reaction R02421.
5. Amylose <=> Starch (R02110, EC 2.4.1.18). Catalysed by 1,4-alpha-glucan branching enzyme: glgB (ACTI_79950).

[Lipoic acid biosynthesis, plants and bacteria, octanoyl-ACP => dihydrolipoyl-E2/H (module M00881, complete in this genome)]
1. Octanoyl-[acp] <=> [Lipoyl-carrier protein E2]-N6-octanoyl-L-lysine. Octanoyl-[acp] + Lipoyl-carrier protein E2 <=> [Lipoyl-carrier protein E2]-N6-octanoyl-L-lysine + Acyl-carrier protein (R12427, EC 2.3.1.181). Catalysed by lipoyl(octanoyl) transferase: lipB (ACTI_34870).
2. [Lipoyl-carrier protein E2]-N6-octanoyl-L-lysine <=> Enzyme N6-(dihydrolipoyl)lysine. [Lipoyl-carrier protein E2]-N6-octanoyl-L-lysine + [Fe-S] cluster scaffold protein carrying a [4Fe-4S]2+ cluster + 2 S-Adenosyl-L-methionine + 2 Reduced [2Fe-2S] ferredoxin + 8 H+ <=> Enzyme N6-(dihydrolipoyl)lysine + [Fe-S] cluster scaffold protein + 2 Hydrogen sulfide + 4 Fe2+ + 2 L-Methionine + 2 5'-Deoxyadenosine + 2 Oxidized [2Fe-2S] ferredoxin (R12423, EC 2.8.1.8). Catalysed by lipoyl synthase: lipA (ACTI_34840).
3. From the substrate of step 1: Octanoyl-[acp] <=> [Glycine cleavage system H]-N6-octanoyl-L-lysine. Octanoyl-[acp] + Glycine cleavage system H <=> [Glycine cleavage system H]-N6-octanoyl-L-lysine + Acyl-carrier protein (R12428, EC 2.3.1.181). Catalysed by lipoyl(octanoyl) transferase: lipB.
4. [Glycine cleavage system H]-N6-octanoyl-L-lysine <=> Dihydrolipoylprotein. [Glycine cleavage system H]-N6-octanoyl-L-lysine + [Fe-S] cluster scaffold protein carrying a [4Fe-4S]2+ cluster + 2 S-Adenosyl-L-methionine + 2 Reduced [2Fe-2S] ferredoxin + 8 H+ <=> Dihydrolipoylprotein + [Fe-S] cluster scaffold protein + 2 Hydrogen sulfide + 4 Fe2+ + 2 L-Methionine + 2 5'-Deoxyadenosine + 2 Oxidized [2Fe-2S] ferredoxin (R12424, EC 2.8.1.8). Catalysed by lipoyl synthase: lipA.

[Proline metabolism (module M00972, complete in this genome)]
1. L-Ornithine <=> L-Glutamate 5-semialdehyde. L-Ornithine + 2-Oxoglutarate <=> L-Glutamate 5-semialdehyde + L-Glutamate (R00667, EC 2.6.1.13). Catalysed by ornithine--oxo-acid transaminase: rocD (ACTI_12750).
2. L-Glutamate 5-semialdehyde <=> (S)-1-Pyrroline-5-carboxylate. L-Glutamate 5-semialdehyde <=> (S)-1-Pyrroline-5-carboxylate + H2O (R03314). Non-enzymatic.
3. (S)-1-Pyrroline-5-carboxylate <=> L-Proline. L-Proline + NAD+ <=> (S)-1-Pyrroline-5-carboxylate + NADH + H+ (R01248, EC 1.5.1.2). Catalysed by pyrroline-5-carboxylate reductase: proC (ACTI_35630). Alternatively: L-Proline + NADP+ <=> (S)-1-Pyrroline-5-carboxylate + NADPH + H+ (R01251, EC 1.5.1.2). Catalysed by pyrroline-5-carboxylate reductase: proC.
4. L-Proline <=> (S)-1-Pyrroline-5-carboxylate. L-Proline + Quinone <=> (S)-1-Pyrroline-5-carboxylate + Hydroquinone (R01253, EC 1.5.5.2). Catalysed by proline dehydrogenase: putA_1 (ACTI_16070); RHH-type transcriptional regulator, proline utilization regulon repressor / proline dehydrogenase / delta 1-pyrroline-5-carboxylate dehydrogenase: ACTI_47600.

[Serine biosynthesis, glycerate-3P => serine (module M00020, complete in this genome)]
1. 3-Phospho-D-glycerate <=> 3-Phosphonooxypyruvate. 3-Phospho-D-glycerate + NAD+ <=> 3-Phosphonooxypyruvate + NADH + H+ (R01513, EC 1.1.1.95). Catalysed by D-3-phosphoglycerate dehydrogenase / 2-oxoglutarate reductase: ACTI_11340, serA (ACTI_31340).
2. 3-Phosphonooxypyruvate <=> O-Phospho-L-serine. O-Phospho-L-serine + 2-Oxoglutarate <=> 3-Phosphonooxypyruvate + L-Glutamate (R04173, EC 2.6.1.52). Catalysed by phosphoserine aminotransferase: serC (ACTI_24640).
3. O-Phospho-L-serine <=> L-Serine. O-Phospho-L-serine + H2O <=> L-Serine + Orthophosphate (R00582, EC 3.1.3.3). Catalysed by phosphoserine phosphatase: ACTI_83760.

[Proline biosynthesis, glutamate => proline (module M00015, complete in this genome)]
1. L-Glutamate <=> L-Glutamyl 5-phosphate. ATP + L-Glutamate <=> ADP + L-Glutamyl 5-phosphate (R00239, EC 2.7.2.11). Catalysed by glutamate 5-kinase: proB (ACTI_26260).
2. L-Glutamyl 5-phosphate <=> L-Glutamate 5-semialdehyde. L-Glutamate 5-semialdehyde + Orthophosphate + NADP+ <=> L-Glutamyl 5-phosphate + NADPH + H+ (R03313, EC 1.2.1.41). Catalysed by glutamate-5-semialdehyde dehydrogenase: proA (ACTI_26250).
3. L-Glutamate 5-semialdehyde <=> (S)-1-Pyrroline-5-carboxylate. L-Glutamate 5-semialdehyde <=> (S)-1-Pyrroline-5-carboxylate + H2O (R03314). Non-enzymatic.
4. (S)-1-Pyrroline-5-carboxylate <=> L-Proline. Reaction R01251 (proC), as in step 3 of module M00972.

[Coenzyme A biosynthesis, pantothenate => CoA (module M00120, complete in this genome)]
1. Pantothenate <=> D-4'-Phosphopantothenate. ATP + Pantothenate <=> ADP + D-4'-Phosphopantothenate (R03018, EC 2.7.1.33). Catalysed by type III pantothenate kinase: coaX (ACTI_17810).
2. D-4'-Phosphopantothenate <=> (R)-4'-Phosphopantothenoyl-L-cysteine. Reaction R04230 or R04231.
3. (R)-4'-Phosphopantothenoyl-L-cysteine <=> Pantetheine 4'-phosphate. Reaction R03269.
4. Pantetheine 4'-phosphate <=> Dephospho-CoA. ATP + Pantetheine 4'-phosphate <=> Diphosphate + Dephospho-CoA (R03035, EC 2.7.7.3). Catalysed by pantetheine-phosphate adenylyltransferase: coaD_1 (ACTI_10860), coaD_2 (ACTI_49690).
